One subsystem of Lactobacillus brevis strain D6 (Tjmoutinho/Lactobacillus), a genome-scale metabolic model of Levilactobacillus brevis: 7 reactions and 4 genes.
The model file names no subsystems; reactions are grouped by the subsystem or pathway that their identifiers have in BiGG, VMH, KEGG or MetaCyc, so a group may be only a fragment of its pathway.

1. UDP-N-acetylmuramoyl-L-alanyl-D-glutamate:L-lysine gamma-ligase (ADP-forming), EC 6.3.2.7
   ATP + L-Lysine + UDP-N-acetylmuramoyl-L-alanyl-D-glutamate <-> ADP + Phosphate + H+ + UDP-N-acetylmuramoyl-L-alanyl-D-glutamyl-L-lysine  (cytosol)
   Genes: 1580__SBML_DOT@SBML_DOT__peg_._106

2. Undecaprenyl-diphosphate phosphohydrolase, EC 3.6.1.27
   H2O + Bactoprenyl diphosphate -> Phosphate + 2 H+ + Undecaprenylphosphate  (cytosol)

3. UDPMurAc(oyl-L-Ala-D-gamma-Glu-L-Lys-D-Ala-D-Ala):undecaprenyl-phosphate phospho-N-acetylmuramoyl-pentapeptide-transferase, EC 2.7.8.13
   Undecaprenylphosphate + UDPMurAc(oyl-L-Ala-D-gamma-Glu-L-Lys-D-Ala-D-Ala) <-> UMP + MurAc(oyl-L-Ala-D-gamma-Glu-L-Lys-D-Ala-D-Ala)-diphospho- undecaprenol  (cytosol)
   Genes: 1580__SBML_DOT@SBML_DOT__peg_._198

4. UDP-N-acetylmuramoyl-L-alanyl-gamma-D-glutamyl-meso-2,6-diaminopimeloyl-D-alanyl-D-alanine:undecaprenyl-phosphate phospho-N-acetylmuramoyl-pentapeptide-transferase, EC 2.7.8.13
   Undecaprenylphosphate + UDP-N-acetylmuramoyl-L-alanyl-D-glutamyl-6-carboxy-L-lysyl-D-alanyl- D-alanine <-> UMP + Undecaprenyl-diphospho-N-acetylmuramoyl-L-alanyl-D-glutamyl-meso-2-6-diaminopimeloyl-D-alanyl-D-alanine  (cytosol)
   Genes: 1580__SBML_DOT@SBML_DOT__peg_._198

5. UDP-N-acetyl-D-glucosamine:undecaprenyl-diphospho-N-acetylmuramoyl-L-alanyl-gamma-D-glutamyl-meso-2,6-diaminopimeloyl-D-alanyl-D-alanine 4-beta-N-acetylglucosaminlytransferase, EC 2.4.1.227
   UDP-N-acetylglucosamine + Undecaprenyl-diphospho-N-acetylmuramoyl-L-alanyl-D-glutamyl-meso-2-6-diaminopimeloyl-D-alanyl-D-alanine <-> UDP + Undecaprenyl-diphospho-N-acetylmuramoyl--N-acetylglucosamine-L-ala-D-glu-meso-2-6-diaminopimeloyl-D-ala-D-ala  (cytosol)
   Genes: 1580__SBML_DOT@SBML_DOT__peg_._196

6. UDP-N-acetyl-D-glucosamine:N-acetyl-alpha-D-muramyl(oyl-L-Ala-gamma-D-Glu-L-Lys-D-Ala-D-Ala)-diphosphoundecaprenol 4-beta-N-acetylglucosaminlytransferase, EC 2.4.1.227
   UDP-N-acetylglucosamine + MurAc(oyl-L-Ala-D-gamma-Glu-L-Lys-D-Ala-D-Ala)-diphospho- undecaprenol <-> UDP + Undecaprenyl-diphospho-N-acetylmuramoyl-(N-acetylglucosamine)-L-alanyl-gamma-D-glutamyl-L-lysyl-D-alanyl-D-alanine  (cytosol)
   Genes: 1580__SBML_DOT@SBML_DOT__peg_._196

7. Undecaprenyl-diphospho-N-acetylmuramoyl-(N-acetylglucosamine)-L-alanyl-gamma-D-glutamyl-L-lysyl-D-alanyl-D-alanine:ammonia ligase (ADP-forming), EC 6.3.5.-
   ATP + NH3 + Undecaprenyl-diphospho-N-acetylmuramoyl-(N-acetylglucosamine)-L-alanyl-gamma-D-glutamyl-L-lysyl-D-alanyl-D-alanine -> ADP + Phosphate + H+ + Undecaprenyl-diphospho-N-acetylmuramoyl-(N-acetylglucosamine)-L-alanyl-D-isoglutaminyl-L-lysyl-D-alanyl-D-alanine  (cytosol)
   Genes: 1580__SBML_DOT@SBML_DOT__peg_._97

Subsystem: Peptidoglycan biosynthesis